Organism: Mus musculus
Category: Metabolic
Propagated by homology from PW043973

## Summary
A triglyceride (TG, triacylglycerol, TAG, or triacylglyceride) is an ester derived from glycerol and three fatty acids. Triglycerides are the main constituents of body fat in humans and other animals, as well as vegetable fat. They are also present in the blood to enable the bidirectional transference of adipose fat and blood glucose from the liver, and are a major component of human skin oils. (Wikipedia) De novo biosynthesis of triglycerides is also known as the phosphatidic acid pathway, and it is mainly associated with the liver and adipose tissue. All membrane-localized enzymes are coloured dark green in the image. First, dihydroxyacetone phosphate (or glycerone phosphate) from glycolysis is used by the cytosolic enzyme glycerol-3-phosphate dehydrogenase [NAD(+)] to synthesize sn-glycerol 3-phosphate. Second, the mitochondrial outer membrane enzyme glycerol-3-phosphate acyltransferase esterifies an acyl-group to the sn-1 position of sn-glycerol 3-phosphate to form 1-acyl-sn-glycerol 3-phosphate (lysophosphatidic acid or LPA). The next three steps are localized to the endoplasmic reticulum membrane. The enzyme 1-acyl-sn-glycerol-3-phosphate acyltransferase converts LPA into phosphatidic acid (1,2-diacyl-sn-glycerol 3-phosphate) by esterifying an acyl-group to the sn-2 position of the glycerol backbone. Next, magnesium-dependent phosphatidate phosphatase catalyzes the conversion of phosphatidic acid into diacylglycerol. Last, the enzyme diacylglycerol O-acyltransferase synthesizes triacylglycerol from diacylglycerol and a fatty acyl-CoA.

## Metabolites
Coenzyme A; DG(i-24:0/i-15:0/0:0); Dihydroxyacetone phosphate; Eicosanoyl-CoA; Glycerol 3-phosphate; Hydrogen Ion; Isopentadecanoyl-CoA; Isotetracosanoyl-CoA; LysoPA(i-24:0/0:0); NAD; NADH; PA(i-24:0/i-15:0); Phosphate; TG(i-24:0/i-15:0/20:0); Water

Pathway: De Novo Triacylglycerol Biosynthesis TG(i-24:0/i-15:0/20:0) (PW151572)